Starch and sucrose metabolism in an organism or community that the file does not name
Subsystem of 644_or_mb1_mdr_rdr_dp_mb2_lib_bz_fix (JorgeAEP/JorgeEspejel_MasterThesis), a genome-scale metabolic model of an organism or community that the file does not name. It holds 7 reactions and 5 genes.
The model file names no subsystems; reactions are grouped by the subsystem or pathway that their identifiers have in BiGG, VMH, KEGG or MetaCyc, so a group may be only a fragment of its pathway.

reaction | equation | compartment | EC | gene rule | PMID
Glycogen synthase  ADPGlc   4 units | 4 ADPglucose → 4 ADP + Glycogen 4 units linear glucan + 4 H+ | cytosol | - | JMCDPC_04143 | -
Glycogen debranching enzyme  bglyg4n   glyg4n | Branching glycogen 4 units ⇌ Glycogen 4 units linear glucan | cytosol | - | JMCDPC_04140 | -
Isoamylase | Branching glycogen 4 units + H2O → Maltotetraose | cytosol | - | JMCDPC_04140 | -
RXN-12960 | ATP + Maltose ⇌ ADP + H+ + Alpha-maltose 1-phosphate | cytosol | - | JMCDPC_00517 | -
Maltosyltransferase  4 units specific | 2 Alpha-maltose 1-phosphate → Glycogen 4 units linear glucan + 2 Phosphate | cytosol | - | JMCDPC_00518 | -
MNXR86162 | Maltose + Phosphate → H2O + Maltose 6'-phosphate | cytosol | - | JMCDPC_03933 | -
Maltose 6  phosphate glucosidase | H2O + Maltose 6'-phosphate ⇌ D-Glucose 6-phosphate + D-Glucose | cytosol | 3.2.1.122 | - | -